One subsystem of AGORA2 Enterococcus faecalis B4148, a genome-scale metabolic model of Enterococcus faecalis B4148, version 2.01: 12 reactions and 6 genes.

- Glyceraldehyde 3-phosphate + H+ + Pyruvate -> CO2 + 1-deoxy-D-xylulose 5-phosphate in the cytosol. 1-deoxy-D-xylulose 5-phosphate synthase (EC 4.1.3.37), no gene assigned.
- 1-deoxy-D-xylulose 5-phosphate + H+ + NADPH -> 2-C-methyl-D-erythritol 4-phosphate + NADP+ in the cytosol. 1-deoxy-D-xylulose reductoisomerase (EC 1.1.1.267), no gene assigned.
- 2-C-methyl-D-erythritol 4-phosphate + CTP + H+ -> 4-(cytidine 5-diphospho)-2-C-methyl-D-erythritol + Diphosphate in the cytosol. 2-C-methyl-D-erythritol 4-phosphate cytidylyltransferase (EC 2.7.7.60), encoded by SQ9_RS13635.
- 4-(cytidine 5-diphospho)-2-C-methyl-D-erythritol + ATP -> 2-phospho-4-(cytidine 5-diphospho)-2-C-methyl-D-erythritol + ADP + H+ in the cytosol. 4-(cytidine 5-diphospho)-2-C-methyl-D-erythritol kinase (EC 2.7.1.148), encoded by SQ9_RS04425.
- 2-phospho-4-(cytidine 5-diphospho)-2-C-methyl-D-erythritol -> 2-C-methyl-D-erythritol 2,4-cyclodiphosphate + CMP in the cytosol. 2-C-methyl-D-erythritol 2,4-cyclodiphosphate synthase (EC 4.6.1.12), encoded by SQ9_RS04380.
- 2-C-methyl-D-erythritol 2,4-cyclodiphosphate + NADH -> 1-hydroxy-2-methyl-2-(E)-butenyl 4-diphosphate + H2O + NAD+ in the cytosol. 2C-methyl-D-erythritol 2,4 cyclodiphosphate dehydratase (EC 1.17.7.1), no gene assigned.
- 1-hydroxy-2-methyl-2-(E)-butenyl 4-diphosphate + H+ + NADH -> Dimethylallyl diphosphate + H2O + NAD+ in the cytosol. 1-hydroxy-2-methyl-2-(E)-butenyl 4-diphosphate reductase (dmpp) (EC 1.17.1.2), no gene assigned.
- 2-trans,6-trans,10-trans-geranylgeranyl diphosphate(3-) + Isopentenyl diphosphate -> all-trans-Pentaprenyl diphosphate + Diphosphate in the cytosol. geranylgeranyltranstransferase (EC 2.5.1.81), encoded by (SQ9_RS13055 or SQ9_RS18935) or SQ9_RS18930.
- Isopentenyl diphosphate + all-trans-Pentaprenyl diphosphate -> all-trans-Hexaprenyl diphosphate + Diphosphate in the cytosol. trans-pentaprenyltranstransferase (EC 2.5.1.90), encoded by (SQ9_RS13055 or SQ9_RS18935) or SQ9_RS18930.
- all-trans-Hexaprenyl diphosphate + Isopentenyl diphosphate -> all-trans-Heptaprenyl diphosphate + Diphosphate in the cytosol. trans-hexaprenyltranstransferase (EC 2.5.1.30), encoded by SQ9_RS18930 and (SQ9_RS18935 or SQ9_RS13055).
- all-trans-Heptaprenyl diphosphate + Isopentenyl diphosphate -> all-trans-Octaprenyl diphosphate + Diphosphate in the cytosol. all-trans-Heptaprenyltransferase (EC 2.5.1.90), no gene assigned.
- Farnesyl diphosphate + 4 Isopentenyl diphosphate -> all-trans-Heptaprenyl diphosphate + 4 Diphosphate in the cytosol. prenyl transferase (EC 2.5.1.30), no gene assigned.

Genes: SQ9_RS04425, SQ9_RS13055, SQ9_RS18935, SQ9_RS18930, SQ9_RS04380, SQ9_RS13635

Subsystem: Terpenoid backbone biosynthesis